One subsystem of 471876.6 (emmamglass/PATHGENN), a genome-scale metabolic model of Streptococcus pyogenes NZ131: 4 reactions and 3 genes.
The model file names no subsystems; reactions are grouped by the subsystem or pathway that their identifiers have in BiGG, VMH, KEGG or MetaCyc, so a group may be only a fragment of its pathway.
The model names genes by KEGG entries, such as spg:SpyM3_0883. These are probably homologs, not this organism's own genes.

1. 1D-myo-Inositol 1-phosphate phosphohydrolase, EC 3.1.3.25
   Inositol 1-phosphate + H2O -> L-Inositol + Phosphate  (cytosol)
   Genes: spg:SpyM3_0883

2. 1D-myo-Inositol 4-phosphate phosphohydrolase, EC 3.1.3.25
   Inositol 4-phosphate + H2O -> Phosphate + L-Inositol  (cytosol)
   Genes: spg:SpyM3_0883

3. scyllo-inositol:NADP+ oxidoreductase, EC 1.1.1.-, 1.1.1.371
   scyllo-Inositol + NADP <-> 2-Inosose + NADPH + H+  (cytosol)
   Genes: spz:M5005_Spy0360

4. D-Chiro-Inositol:Nad+ Oxidoreductase, EC 1.1.1.18, 1.1.1.369
   (+)-chiro-inositol + NAD <-> (2R,3R,4S,5S,6R)-2,3,4,5,6-pentahydroxycyclohexanone + NADH + H+  (cytosol)
   Genes: mauu:NCTC10437_03750

Genes: spg:SpyM3_0883, spz:M5005_Spy0360, mauu:NCTC10437_03750

Subsystem: Inositol phosphate metabolism